EMBL GEMs Propionibacterium freudenreichii subsp freudenreichii DSM 20271: Alanine and Aspartate Metabolism
Organism: Propionibacterium freudenreichii subsp freudenreichii DSM 20271
9 reactions and 11 genes.
The model file names no subsystems; reactions are grouped by the subsystem or pathway that their identifiers have in BiGG, VMH, KEGG or MetaCyc, so a group may be only a fragment of its pathway.

- L-Alanine <-> D-Alanine in the cytosol. Alanine racemase (EC 5.1.1.1), encoded by WP_013160045.1.
- D-Alanine + Flavin adenine dinucleotide oxidized + H2O -> Flavin adenine dinucleotide reduced + Ammonium + Pyruvate in the cytosol. D-Amino acid dehydrogenase (EC 1.4.99.1), encoded by WP_080774553.1.
- 2-Oxoglutarate + L-Alanine <-> L-Glutamate + Pyruvate in the cytosol. L-alanine transaminase (EC 2.6.1.2), encoded by WP_013161268.1 or WP_013161372.1.
- 2-Oxoglutarate + L-Aspartate <-> L-Glutamate + Oxaloacetate in the cytosol. Aspartate transaminase (EC 2.6.1.1), encoded by WP_013161268.1 or WP_044636187.1 or WP_044636483.1 or WP_052809087.1.
- L-Asparagine + H2O -> L-Aspartate + Ammonium in the periplasm. L-asparaginase (EC 3.5.1.38), encoded by WP_036942079.1.
- L-Asparagine + H2O -> L-Aspartate + Ammonium in the cytosol. L-asparaginase (EC 3.5.1.38), encoded by WP_036942079.1.
- L-Aspartate + ATP + L-Glutamine + H2O -> AMP + L-Asparagine + L-Glutamate + H+ + Diphosphate in the cytosol. Asparagine synthase (glutamine-hydrolysing) (EC 6.3.5.4), encoded by WP_044636339.1.
- L-Aspartate + H2O + O2 -> Hydrogen peroxide + Ammonium + Oxaloacetate in the cytosol. L-aspartate oxidase (EC 1.4.3.2), encoded by WP_036940756.1.
- L-Aspartate -> Fumarate + Ammonium in the cytosol. L-aspartase (EC 4.3.1.1), encoded by WP_080774512.1.

Genes: WP_013160045.1, WP_013161268.1, WP_013161372.1, WP_036942079.1, WP_044636339.1, WP_036940756.1, WP_080774512.1, WP_044636187.1, WP_044636483.1, WP_052809087.1, WP_080774553.1